Cardiolipin Biosynthesis CL(a-15:0/i-21:0/24:0/i-24:0) (SMP0483730)

Organism: Homo sapiens
Category: Metabolite Pathway / Metabolic

Description:
Cardiolipin (CL) is an important component of the inner mitochondrial membrane where it constitutes about 20% of the total lipid composition. It is essential for the optimal function of numerous enzymes that are involved in mitochondrial energy metabolism (Wikipedia). Cardiolipin biosynthesis occurs mainly in the mitochondria, but there also exists an alternative synthesis route for CDP-diacylglycerol that takes place in the endoplasmic reticulum. This second route may supplement this pathway. All membrane-localized enzymes are coloured dark green in the image. First, dihydroxyacetone phosphate (or glycerone phosphate) from glycolysis is used by the cytosolic enzyme glycerol-3-phosphate dehydrogenase [NAD(+)] to synthesize sn-glycerol 3-phosphate. Second, the mitochondrial outer membrane enzyme glycerol-3-phosphate acyltransferase esterifies an acyl-group to the sn-1 position of sn-glycerol 3-phosphate to form 1-acyl-sn-glycerol 3-phosphate (lysophosphatidic acid or LPA). Third, the enzyme 1-acyl-sn-glycerol-3-phosphate acyltransferase converts LPA into phosphatidic acid (PA or 1,2-diacyl-sn-glycerol 3-phosphate) by esterifying an acyl-group to the sn-2 position of the glycerol backbone. PA is then transferred to the inner mitochondrial membrane to continue cardiolipin synthesis. Fourth, magnesium-dependent phosphatidate cytidylyltransferase catalyzes the conversion of PA into CDP-diacylglycerol. Fifth, CDP-diacylglycerol--glycerol-3-phosphate 3-phosphatidyltransferase synthesizes phosphatidylglycerophosphate (PGP). Sixth, phosphatidylglycerophosphatase and protein-tyrosine phosphatase dephosphorylates PGP to form phosphatidylglycerol (PG). Last, cardiolipin synthase catalyzes the synthesis of cardiolipin by transferring a phosphatidyl group from a second CDP-diacylglycerol to PG. It requires a divalent metal cation cofactor.

Reactions among these elements:
1. Dihydroxyacetone phosphate + NADH => Glycerol 3-phosphate + NAD; catalyst: Glycerol-3-phosphate dehydrogenase [NAD(+)], cytoplasmic (GPD1)

Proteins:
Glycerol-3-phosphate dehydrogenase [NAD(+)], cytoplasmic (GPD1, P21695); 1-Acyl-sn-glycerol-3-phosphate acyltransferase epsilon (AGPAT5, Q9NUQ2); Phosphatidate cytidylyltransferase 2 (CDS2, O95674); CDP-diacylglycerol--glycerol-3-phosphate 3-phosphatidyltransferase, mitochondrial (PGS1, Q32NB8); Phosphatidylglycerophosphatase and protein-tyrosine phosphatase 1 (PTPMT1, Q8WUK0); Cardiolipin synthase (CRLS1, Q9UJA2)

Metabolites:
Anteisopentadecanoyl-CoA; CDP-DG(a-15:0/i-21:0); Cytidine monophosphate; Cytidine triphosphate; Dihydroxyacetone phosphate; Glycerol 3-phosphate; Isoheneicosanoyl-CoA; NAD; NADH; PG(16:0/16:0)

References:
PMID 16678169, PMID 21173190, PMID 22409430, PMID 18238778, PMID 24549054, PMID 7772607, PMID 14702039, PMID 17974005